Riboflavin metabolism in Vibrio furnissii (strain DSM 14383 / NCTC 11218)
Subsystem of Path2Models BMID000000141685, a genome-scale metabolic model of Vibrio furnissii (strain DSM 14383 / NCTC 11218). It holds 12 reactions and 21 genes.
The model assigns no subsystems; reactions are grouped by the KEGG pathway of their KEGG reaction, so a group may be only a fragment of its pathway. Arrows are two-way because the pipeline did not curate directions.

1. ATP:FMN adenylyltransferase, EC 2.7.7.2
   H(+) + ATP + flavin mononucleotide <=> diphosphate(3-) + FAD  (intracellular)
   Genes: vfu_A00980 or MetaCyc_GHFS_979_MONOMER

2. GTP 7,8-8,9-dihydrolase (diphosphate-forming), EC 3.5.4.25
   3 H2O + GTP <=> 2 H(+) + diphosphate(3-) + formate + 2,5-diamino-4-hydroxy-6-(5-phosphonatoribosylamino)pyrimidine(3-)  (intracellular)
   Genes: vfu_A01061 or vfu_A01744 or MetaCyc_GHFS_1740_MONOMER

3. 2,5-Diamino-6-hydroxy-4-(5-phosphoribosylamino)-pyrimidine 2-aminohydrolase, EC 3.5.4.26
   H(+) + H2O + 2,5-diamino-4-hydroxy-6-(5-phosphonatoribosylamino)pyrimidine(3-) <=> NH4(+) + 5-amino-6-(5-phospho-D-ribosylamino)uracil  (intracellular)
   Genes: vfu_A01059 or MetaCyc_GHFS_1060_MONOMER

4. 5-amino-6-(5-phosphoribitylamino)uracil:NADP+ 1'-oxidoreductase, EC 1.1.1.193
   H(+) + 5-amino-6-(5-phospho-D-ribosylamino)uracil + NADPH <=> 5-amino-6-(5-phospho-D-ribitylamino)uracil + NADP(+)  (intracellular)
   Genes: vfu_A01059 or MetaCyc_GHFS_1060_MONOMER

5. R07280, EC 3.1.3.-
   5-amino-6-(D-ribitylamino)uracil + phosphate <=> 5-amino-6-(5-phospho-D-ribitylamino)uracil + H2O  (intracellular)

6. FMNH2:NADP+ oxidoreductase, EC 1.5.1.-, 1.5.1.29, 1.5.1.38, 1.5.1.39
   2 H(+) + flavin mononucleotide + NADPH <=> FMNH2 + NADP(+)  (intracellular)
   Genes: vfu_A00054 or MetaCyc_GHFS_67_MONOMER or MetaCyc_GHFS_1023_MONOMER or MetaCyc_GHFS_1226_MONOMER or MetaCyc_GHFS_2263_MONOMER

7. FMNH2:NAD+ oxidoreductase, EC 1.5.1.-, 1.5.1.29, 1.5.1.39, 1.5.1.41, 1.5.1.42
   2 H(+) + NADH(2-) + flavin mononucleotide <=> FMNH2 + NAD(+)  (intracellular)
   Genes: vfu_A00054

8. D-ribulose 5-phosphate formate-lyase (L-3,4-dihydroxybutan-2-one 4-phosphate-forming), EC 4.1.99.12
   H(+) + 1-deoxy-L-glycero-tetrulose 4-phosphate + formate <=> D-ribulose 5-phosphate(2-)  (intracellular)
   Genes: vfu_A01061 or vfu_B00960 or MetaCyc_GHFS_4033_MONOMER or MetaCyc_GHFS_1062_MONOMER

9. ATP:riboflavin 5'-phosphotransferase, EC 2.7.1.26
   H(+) + flavin mononucleotide + ADP <=> riboflavin + ATP  (intracellular)
   Genes: vfu_A00980 or MetaCyc_GHFS_979_MONOMER

10. 6,7-Dimethyl-8-(1-D-ribityl)lumazine:6,7-dimethyl-8-(1-D-ribityl)lumazine 2,3-butanediyltransferase, EC 2.5.1.9
   H(+) + riboflavin + 5-amino-6-(D-ribitylamino)uracil <=> H(+) + 2 6,7-dimethyl-8-(1-D-ribityl)lumazine  (intracellular)
   Genes: vfu_A01060 or vfu_A01858 or MetaCyc_GHFS_1061_MONOMER or MetaCyc_GHFS_1063_MONOMER or MetaCyc_GHFS_1849_MONOMER

11. 5-amino-6-(D-ribitylamino)uracil butanedionetransferase, EC 2.5.1.78, 2.5.1.9
   H(+) + 6,7-dimethyl-8-(1-D-ribityl)lumazine + 2 H2O + phosphate <=> H(+) + 1-deoxy-L-glycero-tetrulose 4-phosphate + 5-amino-6-(D-ribitylamino)uracil  (intracellular)
   Genes: vfu_A01062 or MetaCyc_GHFS_1063_MONOMER

12. CTP:riboflavin 5'-phosphotransferase, EC 2.7.1.161
   H(+) + CDP + flavin mononucleotide <=> riboflavin + CTP(3-)  (intracellular)
   Genes: vfu_A00980

Genes: vfu_A01061, vfu_B00960, MetaCyc_GHFS_4033_MONOMER, MetaCyc_GHFS_1062_MONOMER, vfu_A00980, MetaCyc_GHFS_979_MONOMER, vfu_A01744, MetaCyc_GHFS_1740_MONOMER, vfu_A01059, MetaCyc_GHFS_1060_MONOMER, vfu_A01062, MetaCyc_GHFS_1063_MONOMER, vfu_A01060, vfu_A01858, MetaCyc_GHFS_1061_MONOMER, MetaCyc_GHFS_1849_MONOMER, vfu_A00054, MetaCyc_GHFS_67_MONOMER, MetaCyc_GHFS_1023_MONOMER, MetaCyc_GHFS_1226_MONOMER, MetaCyc_GHFS_2263_MONOMER